Cardiolipin Biosynthesis CL(i-12:0/i-15:0/i-14:0/a-17:0) (SMP0052179, PW053087)

Organism: Homo sapiens
Category: Metabolite Pathway / Disease

Summary
Cardiolipin (CL) is an important component of the inner mitochondrial membrane where it constitutes about 20% of the total lipid composition. It is essential for the optimal function of numerous enzymes that are involved in mitochondrial energy metabolism. (Wikipedia) Cardiolipin biosynthesis occurs mainly in the mitochondria, but there also exists an alternative synthesis route for CDP-diacylglycerol that takes place in the endoplasmic reticulum. This second route may supplement this pathway. All membrane-localized enzymes are coloured dark green in the image. First, dihydroxyacetone phosphate (or glycerone phosphate) from glycolysis is used by the cytosolic enzyme glycerol-3-phosphate dehydrogenase [NAD(+)] to synthesize sn-glycerol 3-phosphate. Second, the mitochondrial outer membrane enzyme glycerol-3-phosphate acyltransferase esterifies an acyl-group to the sn-1 position of sn-glycerol 3-phosphate to form 1-acyl-sn-glycerol 3-phosphate (lysophosphatidic acid or LPA). Third, the enzyme 1-acyl-sn-glycerol-3-phosphate acyltransferase converts LPA into phosphatidic acid (PA or 1,2-diacyl-sn-glycerol 3-phosphate) by esterifying an acyl-group to the sn-2 position of the glycerol backbone. PA is then transferred to the inner mitochondrial membrane to continue cardiolipin synthesis. Fourth, magnesium-dependent phosphatidate cytidylyltransferase catalyzes the conversion of PA into CDP-diacylglycerol. Fifth, CDP-diacylglycerol--glycerol-3-phosphate 3-phosphatidyltransferase synthesizes phosphatidylglycerophosphate (PGP). Sixth, phosphatidylglycerophosphatase and protein-tyrosine phosphatase dephosphorylates PGP to form phosphatidylglycerol (PG). Last, cardiolipin synthase catalyzes the synthesis of cardiolipin by transferring a phosphatidyl group from a second CDP-diacylglycerol to PG. It requires a divalent metal cation cofactor. Newly synthesized cardiolipins undergo remodeling, a process carried out by the enzyme tafazzin. A mutated tafazzin gene disrupts this post-synthetic remodeling and causes Barth syndrome (BTHS), an X-linked human disease (PMID: 16973164). BTHS patients seem to lack acyl specificity and consequently, many potential cardiolipin species can exist (PMID: 16226238).

Steps
1. NADH + Dihydroxyacetone phosphate + Hydrogen Ion => NAD + Glycerol 3-phosphate; catalysed by Glycerol-3-phosphate dehydrogenase [NAD(+)], cytoplasmic (GPD1)
2. Isododecanoyl-CoA + Glycerol 3-phosphate => Coenzyme A + LPA(i-12:0/0:0); catalysed by Glycerol-3-phosphate acyltransferase 1, mitochondrial (GPAM)
3. LPA(i-12:0/0:0) + Isopentadecanoyl-CoA => Coenzyme A + PA(i-12:0/i-15:0); catalysed by 1-acyl-sn-glycerol-3-phosphate acyltransferase epsilon (AGPAT5)
4. Cytidine triphosphate + PA(i-12:0/i-15:0) => Pyrophosphate + CDP-DG(i-12:0/i-15:0); catalysed by Phosphatidate cytidylyltransferase 2 (CDS2); EC 2.7.7.41
5. Glycerol 3-phosphate + CDP-DG(i-12:0/i-15:0) => PGP(i-12:0/i-15:0) + Cytidine monophosphate; catalysed by CDP-diacylglycerol--glycerol-3-phosphate 3-phosphatidyltransferase, mitochondrial (PGS1); EC 2.7.8.5
6. PGP(i-12:0/i-15:0) + Water => PG(i-12:0/i-15:0) + Phosphate; catalysed by Phosphatidylglycerophosphatase and protein-tyrosine phosphatase 1 (PTPMT1)
7. CDP-DG(i-14:0/a-17:0) + PG(i-12:0/i-15:0) => Cytidine monophosphate + CL(i-12:0/i-15:0/i-14:0/a-17:0); catalysed by Cardiolipin synthase (CRLS1)

Linked pathways
Glycolysis via Dihydroxyacetone phosphate

Proteins
Phosphatidate cytidylyltransferase 2 (CDS2, O95674); Cardiolipin synthase (CRLS1, Q9UJA2); CDP-diacylglycerol--glycerol-3-phosphate 3-phosphatidyltransferase, mitochondrial (PGS1, Q32NB8); Glycerol-3-phosphate acyltransferase 1, mitochondrial (GPAM, Q9HCL2); Glycerol-3-phosphate dehydrogenase [NAD(+)], cytoplasmic (GPD1, P21695); Phosphatidylglycerophosphatase and protein-tyrosine phosphatase 1 (PTPMT1, Q8WUK0); 1-acyl-sn-glycerol-3-phosphate acyltransferase epsilon (AGPAT5, Q9NUQ2)

Metabolites
CDP-DG(i-12:0/i-15:0); CDP-DG(i-14:0/a-17:0); CL(i-12:0/i-15:0/i-14:0/a-17:0); Coenzyme A; Cytidine monophosphate; Cytidine triphosphate; Dihydroxyacetone phosphate; Glycerol 3-phosphate; Hydrogen Ion; Isododecanoyl-CoA; Isopentadecanoyl-CoA; LPA(i-12:0/0:0); NAD; NADH; PA(i-12:0/i-15:0); PG(i-12:0/i-15:0); PGP(i-12:0/i-15:0); Phosphate; Pyrophosphate; Water

References
PMID 16678169, PMID 21173190, PMID 22409430, PMID 18238778, PMID 16460752, PMID 24549054, PMID 7772607, PMID 14702039, PMID 17974005